Fatty Acid Biosynthesis (SMP0449016)

Organism: Escherichia coli S88
Category: Metabolite Pathway / Metabolic

Summary
The fatty acid biosynthesis starts from acetyl-CoA reacting either with a holo-[acp] through a 3-oxoacyl-[acp] synthase 3 resulting in an acetyl-[acp] or react with hydrogen carbonate through an ATP driven acetyl-CoA carboxylase resulting in a malonyl-CoA. Malonyl-CoA reacts with a holo-acp] through a malonyl-CoA-ACP transacylase resulting in a malonyl-[acp]. This compound can react with a KASI protein resulting in an acetyl-[acp]. A malonyl-[acp] can also react with an acetyl-[acp] through KASI and KASII or with acetyl-CoA through a beta-ketoacyl-ACP synthase to produce an acetoacetyl-[acp]. An acetoacetyl-[acp] is also known as a 3-oxoacyl-[acp]. A 3-oxoacyl-[acp] is reduced through a NDPH mediated 3-oxoacyl-[acp] reductase resulting in a (3R)-3-hydroxyacyl-[acp] (R3 hydroxydecanoyl-[acp]) which can either join the fatty acid metabolism, be dehydrated by an 3R-hydroxymyristoyl-[acp] dehydratase to produce a trans-2-enoyl-[acp] or be dehydrated by a hydroxydecanoyl-[acp] to produce a trans-delta2 decenoyl-[acp]. Trans-2-enoyl-[acp] is reduced by a NADH driven enoyl-[acp] reductase resulting in a 2,3,4-saturated fatty acyl-[acp]. This product then reacts with malonyl-[acp] through KASI and KASII resulting in a holo-acyl carrier protein and a 3- oxoacyl-[acp]. Trans-delta2 decenoyl-[acp] reacts with a 3-hydroxydecanoyl-[acp] dehydrase producing a cis-delta 3-decenoyl-ACP. This product then reacts with KASI to produce a 3-oxo-cis-delta5-dodecenoyl-[acp], which in turn is reduced by a NADPH driven 3-oxoacyl-[acp] resulting in a 3R-hydroxy cis delta5-dodecenoyl-acp. This product is dehydrated by a (3R)-hydroxymyristoyl-[acp] dehydratase resulting in a trans-delta 3- cis-delta 5-dodecenoyl-[acp] which in turn is reduced by a NADH driven enoyl-[acp] reductase resulting in a cis-delta5-dodecenoyl-acp which becomes a metabolite of fatty acid metabolism

References
PMID 1355089, PMID 9339543, PMID 9278503, PMID 3040739, PMID 3040734, PMID 9205837, PMID 1682920, PMID 1370469, PMID 2660106, PMID 2575489, PMID 1339356, PMID 1314802, PMID 7700236, PMID 3076376, PMID 7768872, PMID 3549687, PMID 9013860, PMID 3277952